A KEGG organism pathway
Organism: Helicobacter pylori Shi112 (Prokaryotes > Bacteria > Campylobacterota > Helicobacter)
Projected from a reference pathway through KEGG orthologs, so not all of it need apply to this organism.

[Interactions and regulation (reference wiring, genes placed by orthology)]
- HPSH112_04285 [cagA] group (HPSH112_04285 [cagA], HPSH112_04450 [cag1], HPSH112_04440 [cag3], HPSH112_04435 [cag4], HPSH112_04430 [cag5], HPSH112_01290 [virB11], HPSH112_04425 [virB11], HPSH112_07045 [virB11], HPSH112_07185 [virB11], HPSH112_04420 [cag6], HPSH112_04410 [cag7], HPSH112_04405 [cag8], HPSH112_04400 [cag9], HPSH112_04395 [cag10], HPSH112_04390 [cag11], HPSH112_04385 [cag12], HPSH112_04380 [cag13], HPSH112_04350 [cag16], HPSH112_04345 [cag17], HPSH112_04340 [cag18], HPSH112_04335 [cag19], HPSH112_04330 [cag20], HPSH112_04325 [cag21], HPSH112_04320 [cag22], HPSH112_04315 [cag23], HPSH112_04310 [cag24], HPSH112_04305 [cag25]) activates HPSH112_04285 [cagA].
- HPSH112_00345 [ureI] is linked to the complex of ureB + HPSH112_00355 [ureAB] via Urea.
- Ammonia is linked to the complex of ureB + HPSH112_00355 [ureAB] (relation type not given).
- HPSH112_04680 [babA]/HPSH112_06200 [babA] is linked to Lewis b antigen (relation type not given).
- HPSH112_04640 [vacA] is linked to Cl- (relation type not given).
- HPSH112_03400 [sabA] activates Sialyl Lewis x antigen.

[Genes]
- ureB (HPSH112_00350): urease subunit beta [K01428; EC 3.5.1.5]
- HPSH112_00345: urea transporter [K03191]
- HPSH112_01290: VirB11 type IV secretion ATPase [K03196; EC 7.4.2.8]
- HPSH112_04425: cag pathogenicity island protein cag alpha [K03196; EC 7.4.2.8]
- HPSH112_07045: VirB11 type IV secretion ATPase [K03196; EC 7.4.2.8]
- HPSH112_07185: type IV secretion system ATPase [K03196; EC 7.4.2.8]
- HPSH112_00825: collagenase [K08303; EC 3.4.-.-]
- HPSH112_04640: vacuolating cytotoxin [K11028]
- HPSH112_04450: cag pathogenicity island protein Cag zeta [K12086]
- HPSH112_04440: cag pathogenicity island protein Cag delta [K12088]
- HPSH112_04435: cag pathogenicity island protein (cag4) [K12089]
- HPSH112_04430: CAG pathogenicity island protein 5 [K12090]
- HPSH112_04420: cag pathogenicity island protein CagZ [K12091]
- HPSH112_04410: cag pathogenicity island protein (cag7) [K12092]
- HPSH112_04405: cag pathogenicity island protein CagX [K12093]
- HPSH112_04400: cag pathogenicity island protein CagW [K12094]
- HPSH112_04395: cag pathogenicity island protein CagV [K12095]
- HPSH112_04390: cag pathogenicity island protein CagU [K12096]
- HPSH112_04385: CAG pathogenicity island protein T [K12097]
- HPSH112_04380: CAG pathogenicity island protein S [K12098]
- HPSH112_04350: cag pathogenicity island protein CagM [K12101]
- HPSH112_04345: cag pathogenicity island protein CagN [K12102]
- HPSH112_04340: cag pathogenicity island protein CagL [K12103]
- HPSH112_04335: cag pathogenicity island protein CagI [K12104]
- HPSH112_04330: cag island protein [K12105]
- HPSH112_04325: cag pathogenicity island protein CagG [K12106]
- HPSH112_04320: cag pathogenicity island protein CagF [K12107]
- HPSH112_04315: cag pathogenicity island protein CagE [K12108; EC 7.4.2.8]
- HPSH112_04310: cag pathogenicity island protein CagD [K12109]
- HPSH112_04305: cag pathogenicity island protein CagC [K12110]
- HPSH112_00355: urease subunit alpha [K14048; EC 3.5.1.5]
- HPSH112_04285: cytotoxicity-associated immunodominant antigen [K15842]
- HPSH112_04745: outer membrane protein HopC/AlpA [K15843]
- HPSH112_03020: neuraminyllactose-binding hemagglutinin [K15846]
- HPSH112_04585: neuraminyllactose-binding hemagglutinin [K15846]
- HPSH112_05165: neuraminyllactose-binding hemagglutinin [K15846]
- HPSH112_04680: outer membrane protein BabA [K15847]
- HPSH112_06200: outer membrane protein BabA [K15847]
- HPSH112_03400: outer membrane protein SabA [K15848]

This pathway is Epithelial cell signaling in Helicobacter pylori infection - Helicobacter pylori Shi112.
KEGG pathway hhp05120
Class: Human Diseases > Infectious disease: bacterial

[Modules complete in this genome]
- Helicobacter pylori pathogenicity signature, cagA pathogenicity island (M00564)
